heterolactic fermentation in Brevundimonas naejangsanensis
Subsystem of Brevundimonas-naejangsanensis (paromita98/RECONSTRUCTION-OF-GENOME-SCALE-METABOLIC-MODEL), a genome-scale metabolic model of Brevundimonas naejangsanensis. It holds 52 reactions and 10 genes.

- D-Glucose + ATP → H+ + ADP + D-glucose-6-phosphate in the cytosol. ATP:D-glucose 6-phosphotransferase (EC 2.7.1.1, 2.7.1.2), encoded by NZ_CP032707_1_1500197_1499268.
- D-glucose-6-phosphate ⇌ D-fructose-6-phosphate in the cytosol. D-glucose-6-phosphate aldose-ketose-isomerase (EC 5.3.1.9), encoded by NZ_CP032707_1_1028487_1030004.
- beta-D-Glucose 6-phosphate ⇌ D-fructose-6-phosphate in the cytosol. beta-D-Glucose 6-phosphate ketol-isomerase (EC 5.3.1.9), encoded by NZ_CP032707_1_1028487_1030004.
- NADP + D-glucose-6-phosphate ⇌ H+ + NADPH + 6-phospho-D-glucono-1-5-lactone in the cytosol. D-glucose-6-phosphate:NADP+ 1-oxidoreductase (EC 1.1.1.49), encoded by NZ_CP032707_1_1504443_1503025.
- H2O + 6-phospho-D-glucono-1-5-lactone → H+ + 6-Phospho-D-gluconate in the cytosol. 6-Phospho-D-glucono-1,5-lactone lactonohydrolase (EC 3.1.1.31), no gene assigned.
- NADP + beta-D-Glucose 6-phosphate ⇌ H+ + NADPH + 6-phospho-D-glucono-1-5-lactone in the cytosol. beta-D-Glucose-6-phosphate:NADP+ 1-oxoreductase (EC 1.1.1.49), encoded by NZ_CP032707_1_1504443_1503025.
- NADP + 6-O-phosphonato-alpha-D-glucopyranose ⇌ H+ + NADPH + 6-phospho-D-glucono-1-5-lactone in the cytosol. D-glucose-6-phosphate:NADP+ 1-oxidoreductase (EC 1.1.1.49), encoded by NZ_CP032707_1_1504443_1503025.
- D-glucose-6-phosphate ⇌ beta-D-Glucose 6-phosphate in the cytosol. alpha-D-Glucose 6-phosphate ketol-isomerase (EC 5.3.1.9), encoded by NZ_CP032707_1_1028487_1030004.
- 2-Phospho-D-glycerate ⇌ H2O + Phosphoenolpyruvate in the cytosol. 2-phospho-D-glycerate hydro-lyase (phosphoenolpyruvate-forming) (EC 4.2.1.11), encoded by NZ_CP032707_1_2659360_2658086.
- H+ + ADP + Phosphoenolpyruvate → Pyruvate + ATP in the cytosol. ATP:pyruvate 2-O-phosphotransferase (EC 2.7.1.40), encoded by NZ_CP032707_1_474819_473431.
- NAD + D-Lactate ⇌ H+ + Pyruvate + NADH in the cytosol. (R)-Lactate:NAD+ oxidoreductase (EC 1.1.1.28), no gene assigned.
- H+ + Phosphoenolpyruvate + GDP → Pyruvate + GTP in the cytosol. GTP:pyruvate 2-O-phosphotransferase (EC 2.7.1.40), encoded by NZ_CP032707_1_474819_473431.
- H+ + Phosphoenolpyruvate + CDP → Pyruvate + CTP in the cytosol. CTP:pyruvate 2-O-phosphotransferase (EC 2.7.1.40), encoded by NZ_CP032707_1_474819_473431.
- H+ + UDP + Phosphoenolpyruvate → Pyruvate + UTP in the cytosol. UTP:pyruvate 2-O-phosphotransferase (EC 2.7.1.40), encoded by NZ_CP032707_1_474819_473431.
- H+ + Phosphoenolpyruvate + IDP → Pyruvate + ITP in the cytosol. ITP:pyruvate 2-O-phosphotransferase (EC 2.7.1.40), encoded by NZ_CP032707_1_474819_473431.
- H+ + Phosphoenolpyruvate + dADP → Pyruvate + dATP in the cytosol. dATP:pyruvate 2-O-phosphotransferase (EC 2.7.1.40), encoded by NZ_CP032707_1_474819_473431.
- H+ + Phosphoenolpyruvate + dGDP → Pyruvate + dGTP in the cytosol. dGTP:pyruvate 2-O-phosphotransferase (EC 2.7.1.40), encoded by NZ_CP032707_1_474819_473431.
- H+ + Phosphoenolpyruvate + NDP → Pyruvate + NTP in the cytosol. NTP:pyruvate O2-phosphotransferase (EC 2.7.1.40), encoded by NZ_CP032707_1_474819_473431.
- NAD + Ethanol ⇌ H+ + NADH + Acetaldehyde in the cytosol. Ethanol:NAD+ oxidoreductase (EC 1.1.1.1), no gene assigned.
- NAD + CoA + Acetaldehyde ⇌ H+ + NADH + Acetyl-CoA in the cytosol. acetaldehyde:NAD+ oxidoreductase (CoA-acetylating) (EC 1.2.1.10), no gene assigned.
- Phosphate + Acetyl-CoA ⇌ CoA + Acetylphosphate in the cytosol. acetyl-CoA:phosphate acetyltransferase (EC 2.3.1.8), no gene assigned.
- ATP + D-Fructose → H+ + ADP + D-fructose-6-phosphate in the cytosol. ATP:D-fructose 6-phosphotransferase (EC 2.7.1.4), encoded by NZ_CP032707_1_392495_393379.
- NAD + Glycerol ⇌ H+ + NADH + D-Glyceraldehyde in the cytosol. Glycerol:NAD+ oxidoreductase (EC 1.1.1.1), no gene assigned.
- NAD + CoA + Butanal ⇌ H+ + NADH + Butyryl-CoA in the cytosol. butanal:NAD+ oxidoreductase (CoA-acylating) (EC 1.2.1.10), no gene assigned.
- H2O + DPG → Phosphate + 2 H+ + 3-Phosphoglycerate in the cytosol. 2,3-bisphospho-D-glycerate 2-phosphohydrolase (EC 5.4.2.11, 3.1.3.13), encoded by NZ_CP032707_1_951244_950531.
- ATP + 3-Phosphoglycerate ⇌ ADP + 1,3-Bisphospho-D-glycerate in the cytosol. ATP:3-phospho-D-glycerate 1-phosphotransferase (EC 2.7.2.3), encoded by NZ_CP032707_1_1815306_1814122.
- Phosphate + NAD + Glyceraldehyde3-phosphate ⇌ H+ + NADH + 1,3-Bisphospho-D-glycerate in the cytosol. D-Glyceraldehyde-3-phosphate:NAD+ oxidoreductase(phosphorylating) (EC 1.2.1.12), encoded by NZ_CP032707_1_1816920_1815919.
- 2-Phospho-D-glycerate ⇌ 3-Phosphoglycerate in the cytosol. 2-Phospho-D-glycerate 2,3-phosphomutase (EC 5.4.2.11, 3.1.3.13), encoded by NZ_CP032707_1_951244_950531.
- D-Ribulose5-phosphate ⇌ D-Xylulose5-phosphate in the cytosol. D-Ribulose-5-phosphate 3-epimerase (EC 5.1.3.1), encoded by NZ_CP032707_1_1003062_1003658.
- Phosphate + D-Xylulose5-phosphate → H2O + Acetylphosphate + Glyceraldehyde3-phosphate in the cytosol. D-Xylulose 5-phosphate D-glyceraldehyde-3-phosphate-lyase (adding phosphate; acetyl-phosphate-forming) (EC 4.1.2.9), no gene assigned.
- ATP + beta-D-Glucose → H+ + ADP + beta-D-Glucose 6-phosphate in the cytosol. ATP:beta-D-glucose 6-phosphotransferase (EC 2.7.1.1, 2.7.1.2), encoded by NZ_CP032707_1_1500197_1499268.
- NAD + Retinol ⇌ H+ + NADH + Retinal in the cytosol. Retinol:NAD+ oxidoreductase (EC 1.1.1.1), no gene assigned.
- H+ + NADH + Propanal ⇌ NAD + Optal in the cytosol. Propane-1,3-diol:NAD+ 1-oxidoreductase (EC 1.1.1.1), no gene assigned.
- NAD + 2-phenylethanol ⇌ H+ + NADH + alpha-Tolualdehyde in the cytosol. Phenylethylalcohol:NAD+ oxidoreductase (EC 1.1.1.1), no gene assigned.
- 3-Phospho-D-erythronate ⇌ H2O + Phosphoenol-4-deoxy-3-tetrulosonate in the cytosol. 3-Phospho-D-erythronate hydro-lyase (EC 4.2.1.11), encoded by NZ_CP032707_1_2659360_2658086.
- NAD + Tyrosol ⇌ H+ + NADH + 4-Hydroxyphenylacetaldehyde in the cytosol. 4-Hydroxyphenylethanol:NAD+ oxidoreductase (EC 1.1.1.1), no gene assigned.
- NAD + 5beta-Cholestane-3alpha,7alpha,26-triol ⇌ H+ + NADH + 3alpha,7alpha-Dihydroxy-5beta-cholestan-26-al in the cytosol. rxn03282 (EC 1.1.1.1), no gene assigned.
- NAD + 3,4-Dihydroxyphenylethyleneglycol ⇌ H+ + NADH + 3,4-Dihydroxymandelaldehyde in the cytosol. 3,4-Dihydroxyphenylethyleneglycol:NAD+ oxidoreductase (EC 1.1.1.1), no gene assigned.
- NAD + Isoamyl alcohol ⇌ H+ + NADH + 3-Methylbutanal in the cytosol. 3-Methylbutanol:NAD(P) oxidoreductase (EC 1.1.1.1), no gene assigned.
- NAD + 1-Naphthalenemethanol ⇌ H+ + NADH + 1-Naphthaldehyde in the cytosol. 1-hydroxymethylnaphthalene:NAD+ oxidoreductase (EC 1.1.1.1), no gene assigned.
- NAD + (2-Naphthyl)methanol ⇌ H+ + NADH + 2-Naphthaldehyde in the cytosol. (2-naphthyl)methanol:NAD+ oxidoreductase (EC 1.1.1.1), no gene assigned.
- H+ + NADH + Chloral hydrate → H2O + NAD + Trichloroethanol in the cytosol. Trichloroethanol:NAD+ oxidoreductase (EC 1.1.1.1), no gene assigned.
- H+ + NADH + Aldophosphamide ⇌ NAD + Alcophosphamide in the cytosol. alcophosphamide:NAD+ oxidoreductase (EC 1.1.1.1), no gene assigned.
- NAD + 2-Phenyl-1,3-propanediol monocarbamate ⇌ H+ + NADH + 3-Carbamoyl-2-phenylpropionaldehyde in the cytosol. 2-phenyl-1,3-propanediol monocarbamate:NAD+ oxidoreductase (EC 1.1.1.1), no gene assigned.
- NAD + 4-Hydroxy-5-phenyltetrahydro-1,3-oxazin-2-one ⇌ H+ + NADH + 5-Phenyl-1,3-oxazinane-2,4-dione in the cytosol. 4-hydroxy-5-phenyltetrahydro-1,3-oxazin-2-one:NAD+ oxidoreductase (EC 1.1.1.1), no gene assigned.
- NAD + trans-3-Chloro-2-propene-1-ol ⇌ H+ + NADH + 3-Chloroallyl aldehyde in the cytosol. trans-3-Chloro-2-propene-1-ol:NAD+ oxidoreductase (EC 1.1.1.1), no gene assigned.
- NAD + cis-3-Chloro-2-propene-1-ol ⇌ H+ + NADH + cis-3-Chloroallyl aldehyde in the cytosol. cis-3-Chloro-2-propene-1-ol:NAD+ oxidoreductase (EC 1.1.1.1), no gene assigned.
- ATP + D-Fructose → H+ + ADP + 6-O-phosphonato-beta-D-fructofuranose in the cytosol. ATP:D-fructose 6-phosphotransferase (EC 2.7.1.4), encoded by NZ_CP032707_1_392495_393379.
- 6-O-phosphonato-alpha-D-glucopyranose ⇌ 6-O-phosphonato-beta-D-fructofuranose in the cytosol. alpha-D-Glucose 6-phosphate ketol-isomerase (EC 5.3.1.9), encoded by NZ_CP032707_1_1028487_1030004.
- ATP + ALPHA-D-GLUCOSE → H+ + ADP + 6-O-phosphonato-alpha-D-glucopyranose in the cytosol. ATP:alpha-D-glucose 6-phosphotransferase (EC 2.7.1.1, 2.7.1.2), encoded by NZ_CP032707_1_1500197_1499268.
- ATP + FRUCTOSE → H+ + ADP + 6-O-phosphonato-beta-D-fructofuranose in the cytosol. ATP:D-fructose 6-phosphotransferase (EC 2.7.1.4), encoded by NZ_CP032707_1_392495_393379.
- L-ribulose-5-phosphate ⇌ L-Xylulose 5-phosphate in the cytosol. Ribulose Phosphate 3 Epimerase (EC 5.1.3.1), encoded by NZ_CP032707_1_1003062_1003658.

Genes: NZ_CP032707_1_474819_473431, NZ_CP032707_1_1500197_1499268, NZ_CP032707_1_2659360_2658086, NZ_CP032707_1_392495_393379, NZ_CP032707_1_1028487_1030004, NZ_CP032707_1_1504443_1503025, NZ_CP032707_1_1816920_1815919, NZ_CP032707_1_1815306_1814122, NZ_CP032707_1_951244_950531, NZ_CP032707_1_1003062_1003658